BiGGr 562_28696: Anaplerotic Reactions
Organism: Escherichia coli (genome 562.28696)
7 reactions and 10 genes.
The model file names no subsystems; reactions are grouped by the subsystem or pathway that their identifiers have in BiGG, VMH, KEGG or MetaCyc, so a group may be only a fragment of its pathway.

1. Isocitrate lyase (ICL), EC 4.1.3.1
   isocitrate(3-) => glyoxylate + succinate(2-)  (cytosol)
   Genes: KGIMLKEO_03150

2. malate synthase (MALS), EC 2.3.3.9
   acetyl-CoA(4-) + glyoxylate + H2O => coenzyme A(4-) + hydron + (S)-malate(2-)  (cytosol)
   Genes: KGIMLKEO_03149 or KGIMLKEO_02003

3. malic enzyme (NAD) (ME1), EC 1.1.1.38, 1.1.1.39
   (S)-malate(2-) + NAD(1-) => CO2 + NADH(2-) + pyruvate  (cytosol)
   Genes: KGIMLKEO_00743

4. malic enzyme (NADP) (ME2), EC 1.1.1.40
   (S)-malate(2-) + NADP(3-) => CO2 + NADPH(4-) + pyruvate  (cytosol)
   Genes: KGIMLKEO_01455

5. inorganic triphosphatase (PPA2), EC 3.6.1.25
   H2O + triphosphate(4-) => hydron + phosphate + diphosphate(3-)  (cytosol)
   Genes: KGIMLKEO_01500 or KGIMLKEO_01732 or KGIMLKEO_02080

6. phosphoenolpyruvate carboxykinase (PPCK), EC 4.1.1.49
   ATP(4-) + oxaloacetate(2-) => ADP(3-) + CO2 + phosphonatoenolpyruvate  (cytosol)
   Genes: KGIMLKEO_02401

7. phosphoenolpyruvate carboxylase (PPC), EC 4.1.1.31
   CO2 + H2O + phosphonatoenolpyruvate => hydron + oxaloacetate(2-) + phosphate  (cytosol)
   Genes: KGIMLKEO_03089